One subsystem of SRR9205701.asm1 (Gibbons-Lab/2021_microbiome_course_data), a genome-scale metabolic model of an organism or community that the file does not name: 4 reactions and 3 genes.
The model file names no subsystems; reactions are grouped by the subsystem or pathway that their identifiers have in BiGG, VMH, KEGG or MetaCyc, so a group may be only a fragment of its pathway.

1. CT6PT
   CTP + D-Tagatose 6-phosphate => CDP + H+ + D-Tagatose 1,6-biphosphate  (cytosol)
   Genes: k141_21_118

2. Aldose 1-epimerase (galactose), EC 5.1.3.3
   Beta D-Galactose => D-Galactose  (cytosol)
   Genes: k141_34_22
   Rhea 28675, 28676; MetaNetX MNXR99987

3. Raffinose galactohydrolase, EC 3.2.1.22
   H2O + Raffinose => D-Galactose + Sucrose  (cytosol)
   Genes: k141_41_6
   KEGG R01103, R06070; MetaNetX MNXR103419

4. UT6PT
   D-Tagatose 6-phosphate + UTP => H+ + D-Tagatose 1,6-biphosphate + UDP  (cytosol)
   Genes: k141_21_118

Subsystem: Galactose metabolism